MetaCyc:pentose phosphate pathway (oxidative branch) I in an organism or community that the file does not name
Subsystem of Model Exported from COBRA Toolbox (emilpaulitz/PCM), a genome-scale metabolic model of an organism or community that the file does not name. It holds 5 reactions and 5 genes.

- Nicotinamide adenine dinucleotide phosphate + D-Glucose 6-phosphate + 0.00461 prot_G00051 → Nicotinamide adenine dinucleotide phosphate - reduced + 3 H+, proton + Glucono-delta-lactone-6-phosphate in the chloroplast. D-glucose-6-phosphate:NADP+ 1-oxidoreductase (EC 1.1.1.49), encoded by ATAre_1_1G18220.
- H2O, water + Glucono-delta-lactone-6-phosphate + 0.00244443 prot_G01324 → H+, proton + 6-Phospho-D-gluconate in the chloroplast. 6-Phosphogluconolactonase (EC 3.1.1.31), encoded by ATAre_1_5G30960.
- Nicotinamide adenine dinucleotide phosphate + D-Glucose 6-phosphate + 0.00448611 prot_G00306 → Nicotinamide adenine dinucleotide phosphate - reduced + 3 H+, proton + Glucono-delta-lactone-6-phosphate in the chloroplast. D-glucose-6-phosphate:NADP+ 1-oxidoreductase (EC 1.1.1.49), encoded by ATAre_1_1G32300.
- Nicotinamide adenine dinucleotide phosphate + D-Glucose 6-phosphate + 0.00447389 prot_G01511 → Nicotinamide adenine dinucleotide phosphate - reduced + 3 H+, proton + Glucono-delta-lactone-6-phosphate in the chloroplast. D-glucose-6-phosphate:NADP+ 1-oxidoreductase (EC 1.1.1.49), encoded by ATAre_1_5G20870.
- Nicotinamide adenine dinucleotide phosphate + D-Glucose 6-phosphate + 0.00436468 prot_G01310 → Nicotinamide adenine dinucleotide phosphate - reduced + 3 H+, proton + Glucono-delta-lactone-6-phosphate in the chloroplast. D-glucose-6-phosphate:NADP+ 1-oxidoreductase (EC 1.1.1.49), encoded by ATAre_1_5G35540.